One subsystem of Gut microbiome atlas model msp_0835, a genome-scale metabolic model of Clostridiales bacterium 41 21 two genomes (metagenomic species pangenome msp_0835): 4 reactions.
The model file names no subsystems; reactions are grouped by the subsystem or pathway that their identifiers have in BiGG, VMH, KEGG or MetaCyc, so a group may be only a fragment of its pathway.

1. L-Alanine racemase, EC 5.1.1.1
   L-Alanine <-> D-Alanine  (cytosol)

2. D-Alanine:2-oxoglutarate aminotransferase, EC 2.6.1.21
   2-Oxoglutarate + D-Alanine <-> Pyruvate + D-Glutamate  (cytosol)

3. D-AlanineD-Alanine ligase (ADP-forming), EC 6.3.2.4
   ATP + 2 D-Alanine -> ADP + Phosphate + H+ + Ala-Ala  (cytosol)

4. D-Alanine:poly(ribitol phosphate) ligase (AMP-forming), EC 6.1.1.13
   ATP + D-Alanine + (Ribitol phosphate)n <-> PPi + AMP + O-D-Alanyl-poly(ribitol phosphate)  (cytosol)

Subsystem: D-Alanine metabolism